One subsystem of output_orthofinder_from_CFT073 (PaulineGHG/aucomana), a genome-scale metabolic model of an organism or community that the file does not name: 6 reactions and 5 genes.

1. Anaerobic ribonucleoside-triphosphate reductase
   formate + CTP + H+ -> dCTP + CO2 + H2O  (cytosol)
   Genes: EC042_4716

2. Deoxycytidine triphosphate deaminase
   H+ + dCTP + H2O -> ammonium + dUTP  (cytosol)
   Genes: EC042_2303

3. Deoxyuridine 5'-triphosphate nucleotidohydrolase
   dUTP + H2O -> H+ + dUMP + diphosphate  (cytosol)
   Genes: EC042_3946

4. Thymidylate synthase
   a 5,10-methylenetetrahydrofolate + dUMP -> dTMP + a 7,8-dihydrofolate  (cytosol)
   Genes: EC042_3024

5. Thymidylate kinase
   ATP + dTMP -> ADP + dTDP  (cytosol)
   Genes: EC042_1168

6. Anaerobic ribonucleoside-triphosphate reductase
   formate + UTP + H+ -> dUTP + CO2 + H2O  (cytosol)
   Genes: EC042_4716

Subsystem: pyrimidine deoxyribonucleotides de novo biosynthesis II